Starch and sucrose metabolism in an organism or community that the file does not name
Subsystem of bin2.fa_assembly.RAST.mdl (vicru93/Community-scale-metabolic-modelling-in-AD), a genome-scale metabolic model of an organism or community that the file does not name. It holds 6 reactions and 8 genes.
The model file names no subsystems; reactions are grouped by the subsystem or pathway that their identifiers have in BiGG, VMH, KEGG or MetaCyc, so a group may be only a fragment of its pathway.

1. Amylomaltase (maltotriose) (rxn08126_c0), EC 2.4.1.25, 3.2.1.20, 4.2.1.131, 2.4.1.8
   Maltose + Amylotriose ⇌ D-Glucose + Maltotetraose  (cytosol)
   Genes: bin2.fa_assembly.RAST.CDS.1924_mRNA and bin2.fa_assembly.RAST.CDS.1924

2. Amylomaltase (maltotetraose) (rxn08127_c0), EC 2.4.1.25, 3.2.1.20, 4.2.1.131, 2.4.1.8
   Maltose + Maltotetraose ⇌ D-Glucose + Maltopentaose  (cytosol)
   Genes: bin2.fa_assembly.RAST.CDS.1924_mRNA and bin2.fa_assembly.RAST.CDS.1924

3. Amylomaltase (maltopentaose) (rxn08128_c0), EC 2.4.1.25, 3.2.1.20, 4.2.1.131, 2.4.1.8
   Maltose + Maltopentaose ⇌ D-Glucose + Maltohexaose  (cytosol)
   Genes: bin2.fa_assembly.RAST.CDS.1924_mRNA and bin2.fa_assembly.RAST.CDS.1924

4. CTP:alpha-D-glucose-1-phosphate cytidylyltransferase (rxn00702_c0), EC 2.7.7.33
   CTP + Glucose-1-phosphate → PPi + CDP-glucose  (cytosol)
   Genes: bin2.fa_assembly.RAST.CDS.580 and bin2.fa_assembly.RAST.CDS.580_mRNA

5. UDP-D-glucuronate carboxy-lyase (UDP-D-xylose-forming) (rxn01007_c0), EC 4.1.1.35
   H+ + UDPglucuronate → CO2 + UDP-xylose  (cytosol)
   Genes: bin2.fa_assembly.RAST.CDS.1012 and bin2.fa_assembly.RAST.CDS.1012_mRNA

6. cellobiose glucohydrolase (rxn00222_c0), EC 3.2.1.21, 3.2.1.74
   H2O + CELB → 2 D-Glucose  (cytosol)
   Genes: bin2.fa_assembly.RAST.CDS.1757_mRNA and bin2.fa_assembly.RAST.CDS.1757

Genes: bin2.fa_assembly.RAST.CDS.1924_mRNA, bin2.fa_assembly.RAST.CDS.1924, bin2.fa_assembly.RAST.CDS.580, bin2.fa_assembly.RAST.CDS.580_mRNA, bin2.fa_assembly.RAST.CDS.1012, bin2.fa_assembly.RAST.CDS.1012_mRNA, bin2.fa_assembly.RAST.CDS.1757_mRNA, bin2.fa_assembly.RAST.CDS.1757